AGORA2 Bacillus thuringiensis serovar tochigiensis BGSC 4Y1: Thiamine metabolism
Organism: Bacillus thuringiensis serovar tochigiensis BGSC 4Y1
11 reactions and 12 genes.

reaction | equation | compartment | EC | gene rule | PMID
AHMMPS: 4-amino-5-hydroxymethyl-2-methylpyrimidine synthetase | 5-amino-1-(5-phospho-D-ribosyl)imidazole + H2O → 4-Amino-5-hydroxymethyl-2-methylpyrimidine + glycolaldehyde + 0.5 O2 + phosphate | cytosol | - | BTHUR0001_RS25795 | -
HMPK1: hydroxymethylpyrimidine kinase (ATP) | 4-Amino-5-hydroxymethyl-2-methylpyrimidine + ATP → 4-Amino-2-methyl-5-phosphomethylpyrimidine + ADP + H+ | cytosol | 2.7.1.49 | BTHUR0001_RS03515 | -
PMPK: phosphomethylpyrimidine kinase | 4-Amino-2-methyl-5-phosphomethylpyrimidine + ATP → 2-Methyl-4-amino-5-hydroxymethylpyrimidine diphosphate + ADP | cytosol | 2.7.4.7 | BTHUR0001_RS03515 | -
TMPPP: thiamine-phosphate diphosphorylase | 2-Methyl-4-amino-5-hydroxymethylpyrimidine diphosphate + 4-Methyl-5-(2-phosphoethyl)-thiazole + H+ → Diphosphate + Thiamin monophosphate | cytosol | 2.5.1.3 | BTHUR0001_RS01930 | -
AMPMS2: 4-amino-2-methyl-5-phosphomethylpyrimidine synthetase | 5-amino-1-(5-phospho-D-ribosyl)imidazole + H2O + NAD+ → 4-Amino-2-methyl-5-phosphomethylpyrimidine + 2 Formate + 3 H+ + NADH | cytosol | - | - | -
GLYO: Glycine oxidase | Glycine + O2 → Hydrogen peroxide + Iminoglycine | cytosol | 1.4.3.19 | BTHUR0001_RS03495 | -
GLYO1: Glycine oxidase | Glycine + H2O + O2 → glyoxylate + Hydrogen peroxide + Ammonium | cytosol | 1.4.3.19, 1.4.3.3 | BTHUR0001_RS03495 | -
THZPSN: thiazole phosphate synthesis | ATP + L-cysteine + 1-deoxy-D-xylulose 5-phosphate + L-tyrosine → 4-Hydroxy-benzyl alcohol + 4-Methyl-5-(2-phosphoethyl)-thiazole + L-alanine + AMP + CO2 + H2O + H+ + Diphosphate | cytosol | - | BTHUR0001_RS03500 and (BTHUR0001_RS21985 or BTHUR0001_RS21805) and BTHUR0001_RS03505 and unknown gene and BTHUR0001_RS03510 and unknown gene | -
TMDPK: Thiamin Pyrophosphokinase (Ec 2.7.6.2) | ATP + Thiamin → AMP + H+ + Thiamine diphosphate | cytosol | 2.7.6.2 | BTHUR0001_RS18280 | -
TMN: thiaminase | H2O + Thiamin → 4-Amino-5-hydroxymethyl-2-methylpyrimidine + 4-Methyl-5-(2-hydroxyethyl)-thiazole + H+ | cytosol | 3.5.99.2 | BTHUR0001_RS27415 | -
HETZK: hydroxyethylthiazole kinase | 4-Methyl-5-(2-hydroxyethyl)-thiazole + ATP → 4-Methyl-5-(2-phosphoethyl)-thiazole + ADP + H+ | cytosol | 2.7.1.50 | BTHUR0001_RS01925 | -